One subsystem of 1496.5993.PATRIC.KEGGprot.bhi (csbl/cdifficile_diet_interactions), a genome-scale metabolic model of an organism or community that the file does not name: 4 reactions and 5 genes.
The model file names no subsystems; reactions are grouped by the subsystem or pathway that their identifiers have in BiGG, VMH, KEGG or MetaCyc, so a group may be only a fragment of its pathway.
Gene identifiers with a prefix, such as cdf:CD630_15350, appear to be sequence matches in KEGG and can belong to other species.

1. thiosulfate:cyanide sulfurtranserase, EC 2.8.1.1
   HCN + H2S2O3 <-> Thiocyanate + H+ + Sulfite  (cytosol)
   Genes: cdf:CD630_15350

2. alkanesulfonate, reduced-FMN:oxygen oxidoreductase, EC 1.14.14.5
   Alkanesulfonate + O2 + FMNH2 <-> H2O + FMN + Sulfite + RCHO  (cytosol)
   Genes: pam:PANA_1376

3. dimethyl sulfide:menaquinone oxidoreductase, EC 1.8.5.3
   Methyl sulfide + H2O + mql7 <-> DMSO + Menaquinol  (cytosol)
   Genes: vfi:VF_A0081

4. 3'-Phospho-5'-Adenylyl Sulfate 3'-Phosphohydrolase, EC 3.1.3.7
   H2O + 3-phosphoadenylylsulfate -> Phosphate + APS  (cytosol)
   Genes: pdf:CD630DERM_13110 or oho:Oweho_1258

Subsystem: Sulfur metabolism